AGORA2 Bacillus thuringiensis serovar thuringiensis str T01001: Vitamin B12 metabolism
Organism: Bacillus thuringiensis serovar thuringiensis str T01001
13 reactions and 12 genes.

- ATP + Cobinamide + H+ <=> Adenosyl cobinamide + triphosphate(5-) in the cytosol. Cobinamide adenyltransferase (EC 2.5.1.17), no gene assigned.
- Adenosyl cobinamide + ATP => Adenosyl cobinamide phosphate + ADP + H+ in the cytosol. Adenosyl cobinamide kinase (EC 2.7.1.156), no gene assigned.
- Adenosyl cobinamide phosphate + GTP + H+ => Adenosine-GDP-cobinamide + Diphosphate in the cytosol. Adenosyl cobinamide phosphate guanyltransferase (EC 2.7.1.156), no gene assigned.
- Adenosine-GDP-cobinamide + N1-(alpha-D-ribosyl)-5,6-dimethylbenzimidazole => Adenosylcobalamin + GMP + H+ in the cytosol. Adenosylcobalamin 5-phosphate synthase (EC 3.1.3.73), no gene assigned.
- S-Adenosyl-L-methionine + cobalt-precorrin 5 + H2O => Acetaldehyde + S-Adenosyl-L-homocysteine + cobalt-precorrin 6 + H+ in the cytosol. precorrin-5 C1-methyltransferase (EC 2.1.1.-), encoded by g.2101.peg.2338.
- S-Adenosyl-L-methionine + Precorrin 1 <=> S-Adenosyl-L-homocysteine + dihydrosirohydrochlorin in the cytosol. S adenosyl L methionine precorrin 1 C methyltransferase, encoded by g.2101.peg.3658 or g.2101.peg.2466.
- S-Adenosyl-L-methionine + Uroporphyrinogen III <=> S-Adenosyl-L-homocysteine + H+ + Precorrin 1 in the cytosol. S adenosyl L methionine uroporphyrinogen III C methyltransferase, encoded by g.2101.peg.3658 or g.2101.peg.2466.
- dihydrosirohydrochlorin + NAD+ => H+ + NADH + sirohydrochlorin in the cytosol. sirohydrochlorin dehydrogenase (NAD) (EC 1.3.1.76, 2.1.1.107), encoded by 527025.3.3085_1.peg or 527025.3.3087_2.peg or 527025.3.3729_1.peg or 527025.3.3731_2.peg.
- Fe2+ + sirohydrochlorin => 3 H+ + Siroheme in the cytosol. sirohydrochlorin ferrochelatase (EC 2.1.1.107, 1.3.1.76, 4.99.1.4), encoded by g.2101.peg.2350 or g.2101.peg.3861.
- 2 S-Adenosyl-L-methionine + Coproporphyrinogen III => 2 CO2 + 2 5-Deoxyadenosine + 2 L-methionine + Protoporphyrinogen IX in the cytosol. Oxygen Independent coproporphyrinogen-III oxidase (EC 1.3.99.22), encoded by g.2101.peg.1756.
- 2 Cob(II)yrinate a,c diamide + NADH => 2 Cob(I)yrinate a,c diamide + H+ + NAD+ in the cytosol. cob(II)yrinic acid a,c-diamide reductase (EC 1.16.8.1), encoded by 527025.3.peg.3035.
- ATP + Cob(I)yrinate a,c diamide + H+ => Adenosyl cobyrinate diamide + triphosphate(5-) in the cytosol. cob(I)yrinic acid a,c-diamide adenosyltransferase (EC 2.5.1.17), encoded by 527025.3.3035_31.peg.
- N1-(5-Phospho-alpha-D-ribosyl)-5,6-dimethylbenzimidazole + H2O => phosphate + N1-(alpha-D-ribosyl)-5,6-dimethylbenzimidazole in the cytosol. alpha-ribazole 5-phosphate phosphatase (EC 3.1.3.-), no gene assigned.

Genes: g.2101.peg.2338, g.2101.peg.1756, 527025.3.3035_31.peg, 527025.3.peg.3035, g.2101.peg.3658, g.2101.peg.2466, 527025.3.3085_1.peg, 527025.3.3087_2.peg, 527025.3.3729_1.peg, 527025.3.3731_2.peg, g.2101.peg.2350, g.2101.peg.3861